Phospholipid Biosynthesis CL(14:0/16:1(9Z)/18:1(9Z)/14:0) (SMP0593467)

Organism: Escherichia coli O157:H7
Category: Metabolite Pathway / Metabolic

Description
Phospholipids are membrane components in E. coli. The major phospholipids of E. coli are phosphatidylethanolamine, phosphatidylglycerol, and cardiolipin. All phospholipids contain sn-glycerol-3-phosphate esterified with fatty acids at the sn-1 and sn-2 positions. The reaction starts from a glycerone phosphate (dihydroxyacetone phosphate) produced in glycolysis. The glycerone phosphate is transformed into an sn-glycerol 3-phosphate (glycerol 3 phosphate) by NADPH-driven glycerol-3-phosphate dehydrogenase. sn-Glycerol 3-phosphate is transformed to a 1-acyl-sn-glycerol 3-phosphate (lysophosphatidic acid). This can be achieved by an sn-glycerol-3-phosphate acyltransferase that interacts either with a long-chain acyl-CoA or with an acyl-[acp]. The 1-acyl-sn-glycerol 3-phosphate is transformed into a 1,2-diacyl-sn-glycerol 3-phosphate (phosphatidic acid) through a 1-acylglycerol-3-phosphate O-acyltransferase. This compound is then converted into a CPD-diacylglycerol through a CTP phosphatidate cytididyltransferase. CPD-diacylglycerol can be transformed either into an L-1-phosphatidylserine or an L-1-phosphatidylglycerol-phosphate through a phosphatidylserine synthase or a phosphatidylglycerophosphate synthase, respectively. The L-1-phosphatidylserine transforms into L-1-phosphatidylethanolamine through a phosphatidylserine decarboxylase. On the other hand, L-1-phosphatidylglycerol-phosphate gets transformed into an L-1-phosphatidyl-glycerol through a phosphatidylglycerophosphatase. These 2 products combine to produce a cardiolipin and an ethanolamine. The L-1 phosphatidyl-glycerol can also interact with cardiolipin synthase resulting in a glycerol and a cardiolipin.

References
PMID 8041620, PMID 9278503, PMID 16738553, PMID 10074094, PMID 6251087, PMID 6997313, PMID 1557036, PMID 2995358, PMID 2002065, PMID 9205837, PMID 3042771, PMID 7610040, PMID 3003065, PMID 8195097, PMID 9097040, PMID 2846511, PMID 8940025